A KEGG organism pathway
Organism: Rickettsia rickettsii Hino (Prokaryotes > Bacteria > Alphaproteobacteria > Rickettsia)
Projected from a reference pathway through KEGG orthologs, so not all of it need apply to this organism.

## Genes
- RPJ_r07617: 16S ribosomal RNA [K01977]
- rplA (RPJ_01000): large subunit ribosomal protein L1 [K02863]
- rplJ (RPJ_01005): large subunit ribosomal protein L10 [K02864]
- rplK (RPJ_00995): large subunit ribosomal protein L11 [K02867]
- rplM (RPJ_01765): large subunit ribosomal protein L13 [K02871]
- rplN (RPJ_05515): large subunit ribosomal protein L14 [K02874]
- rplO (RPJ_05470): large subunit ribosomal protein L15 [K02876]
- rplP (RPJ_05530): large subunit ribosomal protein L16 [K02878]
- rplQ (RPJ_05440): large subunit ribosomal protein L17 [K02879]
- rplR (RPJ_05485): large subunit ribosomal protein L18 [K02881]
- rplS (RPJ_00865): large subunit ribosomal protein L19 [K02884]
- rplB (RPJ_05550): large subunit ribosomal protein L2 [K02886]
- rplT (RPJ_05160): large subunit ribosomal protein L20 [K02887]
- rplU (RPJ_06390): large subunit ribosomal protein L21 [K02888]
- rplV (RPJ_05540): large subunit ribosomal protein L22 [K02890]
- rplW (RPJ_05555): large subunit ribosomal protein L23 [K02892]
- rplX (RPJ_05510): large subunit ribosomal protein L24 [K02895]
- RPJ_05145: large subunit ribosomal protein L25 [K02897]
- rpmA (RPJ_06395): large subunit ribosomal protein L27 [K02899]
- rpmB (RPJ_00775): large subunit ribosomal protein L28 [K02902]
- RPJ_05525: large subunit ribosomal protein L29 [K02904]
- rplC (RPJ_05565): large subunit ribosomal protein L3 [K02906]
- rpmD (RPJ_05475): large subunit ribosomal protein L30 [K02907]
- RPJ_00780: large subunit ribosomal protein L31 [K02909]
- rpmF (RPJ_06570): large subunit ribosomal protein L32 [K02911]
- rpmG (RPJ_07480): large subunit ribosomal protein L33 [K02913]
- rpmH (RPJ_05165): large subunit ribosomal protein L34 [K02914]
- rpmI (RPJ_05155): large subunit ribosomal protein L35 [K02916]
- rpmJ (RPJ_04335): large subunit ribosomal protein L36 [K02919]
- rplD (RPJ_05560): large subunit ribosomal protein L4 [K02926]
- rplE (RPJ_05505): large subunit ribosomal protein L5 [K02931]
- rplF (RPJ_05490): large subunit ribosomal protein L6 [K02933]
- rplL (RPJ_01010): large subunit ribosomal protein L7/L12 [K02935]
- rplI (RPJ_00405): large subunit ribosomal protein L9 [K02939]
- rpsA (RPJ_04155): small subunit ribosomal protein S1 [K02945]
- rpsJ (RPJ_05570): small subunit ribosomal protein S10 [K02946]
- RPJ_05450: small subunit ribosomal protein S11 [K02948]
- rpsL (RPJ_00970): small subunit ribosomal protein S12 [K02950]
- rpsM (RPJ_05455): small subunit ribosomal protein S13 [K02952]
- rpsN (RPJ_05500): small subunit ribosomal protein S14 [K02954]
- rpsO (RPJ_03720): small subunit ribosomal protein S15 [K02956]
- rpsP (RPJ_07475): small subunit ribosomal protein S16 [K02959]
- rpsQ (RPJ_05520): small subunit ribosomal protein S17 [K02961]
- rpsR (RPJ_00400): small subunit ribosomal protein S18 [K02963]
- rpsS (RPJ_05545): small subunit ribosomal protein S19 [K02965]
- rpsB (RPJ_00660): small subunit ribosomal protein S2 [K02967]
- rpsT (RPJ_05435): small subunit ribosomal protein S20 [K02968]
- rpsU (RPJ_05230): small subunit ribosomal protein S21 [K02970]
- rpsC (RPJ_05535): small subunit ribosomal protein S3 [K02982]
- rpsD (RPJ_02620): small subunit ribosomal protein S4 [K02986]
- rpsE (RPJ_05480): small subunit ribosomal protein S5 [K02988]
- rpsF (RPJ_00395): small subunit ribosomal protein S6 [K02990]
- RPJ_00975: small subunit ribosomal protein S7 [K02992]
- rpsH (RPJ_05495): small subunit ribosomal protein S8 [K02994]
- rpsI (RPJ_01770): small subunit ribosomal protein S9 [K02996]

Name of this pathway: Ribosome - Rickettsia rickettsii Hino
KEGG pathway rrn03010
Class: Genetic Information Processing > Translation
